Pathway: Citrate cycle (TCA cycle) - Bradyrhizobium sp. CCGE-LA001
KEGG pathway brc00020
Organism: Bradyrhizobium sp. CCGE-LA001 (Prokaryotes > Bacteria > Alphaproteobacteria > Bradyrhizobium)
Projected from a reference pathway through KEGG orthologs, so not all of it need apply to this organism.
Class: Metabolism > Carbohydrate metabolism

The citrate cycle (TCA cycle, Krebs cycle) is an important aerobic pathway for the final steps of the oxidation of carbohydrates and fatty acids. The cycle starts with acetyl-CoA, the activated form of acetate, derived from glycolysis and pyruvate oxidation for carbohydrates and from beta oxidation of fatty acids. The two-carbon acetyl group in acetyl-CoA is transferred to the four-carbon compound of oxaloacetate to form the six-carbon compound of citrate. In a series of reactions two carbons in citrate are oxidized to CO2 and the reaction pathway supplies NADH for use in the oxidative phosphorylation and other metabolic processes. The pathway also supplies important precursor metabolites including 2-oxoglutarate. At the end of the cycle the remaining four-carbon part is transformed back to oxaloacetate. According to the genome sequence data, many organisms seem to lack genes for the full cycle, but contain genes for specific segments.

Citrate cycle (TCA cycle, Krebs cycle) (module M00009, complete in this genome)
(1) Acetyl-CoA + Oxaloacetate <=> Citrate. Citrate + CoA <=> Acetyl-CoA + H2O + Oxaloacetate (R00351, EC 2.3.3.1). Catalysed by citrate synthase: BCCGELA001_02935, BCCGELA001_02940, gltA (BCCGELA001_20495).
(2) Citrate <=> Isocitrate. Citrate <=> cis-Aconitate + H2O (R01325, EC 4.2.1.3). Catalysed by aconitate hydratase: BCCGELA001_01870. Then: Isocitrate <=> cis-Aconitate + H2O (R01900, EC 4.2.1.3). Catalysed by aconitate hydratase: BCCGELA001_01870. Alternatively: Citrate <=> Isocitrate (R01324, EC 4.2.1.3). Catalysed by aconitate hydratase: BCCGELA001_01870.
(3) Isocitrate => 2-Oxoglutarate. Isocitrate + NADP+ <=> Oxalosuccinate + NADPH + H+ (R01899, EC 1.1.1.42). Catalysed by isocitrate dehydrogenase: BCCGELA001_24495. Then: Oxalosuccinate <=> 2-Oxoglutarate + CO2 (R00268, EC 1.1.1.42). Catalysed by isocitrate dehydrogenase: BCCGELA001_24495. Alternatively: Isocitrate + NADP+ <=> 2-Oxoglutarate + CO2 + NADPH + H+ (R00267, EC 1.1.1.42). Catalysed by isocitrate dehydrogenase: BCCGELA001_24495.
(4) 2-Oxoglutarate + Enzyme N6-(lipoyl)lysine => [Dihydrolipoyllysine-residue succinyltransferase] S-succinyldihydrolipoyllysine. 2-Oxoglutarate + Thiamin diphosphate <=> 3-Carboxy-1-hydroxypropyl-ThPP + CO2 (R00621, EC 1.2.4.2). Catalysed by 2-oxoglutarate dehydrogenase E1 component: sucA (BCCGELA001_01950). Then: 3-Carboxy-1-hydroxypropyl-ThPP + Enzyme N6-(lipoyl)lysine <=> [Dihydrolipoyllysine-residue succinyltransferase] S-succinyldihydrolipoyllysine + Thiamin diphosphate (R03316, EC 1.2.4.2). Catalysed by 2-oxoglutarate dehydrogenase E1 component: sucA. Alternatively: 2-Oxoglutarate + Enzyme N6-(lipoyl)lysine <=> [Dihydrolipoyllysine-residue succinyltransferase] S-succinyldihydrolipoyllysine + CO2 (R01700, EC 1.2.4.2). Catalysed by 2-oxoglutarate dehydrogenase E1 component: sucA.
(5) [Dihydrolipoyllysine-residue succinyltransferase] S-succinyldihydrolipoyllysine <=> Succinyl-CoA + Enzyme N6-(dihydrolipoyl)lysine. Succinyl-CoA + Enzyme N6-(dihydrolipoyl)lysine <=> CoA + [Dihydrolipoyllysine-residue succinyltransferase] S-succinyldihydrolipoyllysine (R02570, EC 2.3.1.61). Catalysed by 2-oxoglutarate dehydrogenase E2 component (dihydrolipoamide succinyltransferase): BCCGELA001_01955.
(6) Enzyme N6-(dihydrolipoyl)lysine <=> Enzyme N6-(lipoyl)lysine. Enzyme N6-(dihydrolipoyl)lysine + NAD+ <=> Enzyme N6-(lipoyl)lysine + NADH + H+ (R07618, EC 1.8.1.4). Catalysed by dihydrolipoyl dehydrogenase: BCCGELA001_01970, BCCGELA001_20285.
Alternative to steps 4-5: 2-Oxoglutarate <=> Succinyl-CoA. 2 Reduced ferredoxin + Succinyl-CoA + CO2 + 2 H+ <=> 2 Oxidized ferredoxin + 2-Oxoglutarate + CoA (R01197, EC 1.2.7.11, 1.2.7.3). Catalysed by 2-oxoglutarate/2-oxoacid ferredoxin oxidoreductase subunit alpha: BCCGELA001_09360; 2-oxoglutarate/2-oxoacid ferredoxin oxidoreductase subunit beta: BCCGELA001_09355.
(7) Succinyl-CoA <=> Succinate. ATP + Succinate + CoA <=> ADP + Orthophosphate + Succinyl-CoA (R00405, EC 6.2.1.5). Catalysed by succinyl-CoA synthetase alpha subunit: BCCGELA001_01945; succinyl-CoA synthetase beta subunit: sucC (BCCGELA001_01935).
(8) Succinate <=> Fumarate. Quinone + Succinate <=> Hydroquinone + Fumarate (R02164, EC 1.3.5.1). Catalysed by succinate dehydrogenase flavoprotein subunit: BCCGELA001_01625; succinate dehydrogenase iron-sulfur subunit: BCCGELA001_01620, BCCGELA001_05705; succinate dehydrogenase cytochrome b subunit: BCCGELA001_01635; succinate dehydrogenase membrane anchor subunit: BCCGELA001_01630.
(9) Fumarate <=> (S)-Malate. (S)-Malate <=> Fumarate + H2O (R01082, EC 4.2.1.2). Catalysed by fumarate hydratase, class I: BCCGELA001_24695; fumarate hydratase, class II: BCCGELA001_10345, fumC (BCCGELA001_08480).
(10) (S)-Malate => Oxaloacetate. (S)-Malate + NAD+ <=> Oxaloacetate + NADH + H+ (R00342, EC 1.1.1.37). Catalysed by malate dehydrogenase: BCCGELA001_01930. Alternatively: (S)-Malate + Quinone <=> Oxaloacetate + Hydroquinone (R00361, EC 1.1.5.4). Catalysed by malate dehydrogenase (quinone): BCCGELA001_08490.

Pyruvate oxidation, pyruvate => acetyl-CoA (module M00307, complete in this genome)
(1) Pyruvate + Thiamin diphosphate => 2-(alpha-Hydroxyethyl)thiamine diphosphate. Pyruvate + Thiamin diphosphate <=> 2-(alpha-Hydroxyethyl)thiamine diphosphate + CO2 (R00014, EC 1.2.4.1). Catalysed by pyruvate dehydrogenase E1 component subunit alpha: BCCGELA001_20315; pyruvate dehydrogenase E1 component subunit beta: BCCGELA001_20310; pyruvate dehydrogenase E1 component: BCCGELA001_12650.
(2) 2-(alpha-Hydroxyethyl)thiamine diphosphate + Enzyme N6-(lipoyl)lysine <=> [Dihydrolipoyllysine-residue acetyltransferase] S-acetyldihydrolipoyllysine + Thiamin diphosphate (R03270, EC 1.2.4.1). Catalysed by pyruvate dehydrogenase E1 component subunit alpha: BCCGELA001_20315; pyruvate dehydrogenase E1 component subunit beta: BCCGELA001_20310; pyruvate dehydrogenase E1 component: BCCGELA001_12650.
(3) [Dihydrolipoyllysine-residue acetyltransferase] S-acetyldihydrolipoyllysine <=> Acetyl-CoA + Enzyme N6-(dihydrolipoyl)lysine. Acetyl-CoA + Enzyme N6-(dihydrolipoyl)lysine <=> CoA + [Dihydrolipoyllysine-residue acetyltransferase] S-acetyldihydrolipoyllysine (R02569, EC 2.3.1.12). Catalysed by pyruvate dehydrogenase E2 component (dihydrolipoyllysine-residue acetyltransferase): BCCGELA001_20295.
Alternative to steps 1-3: Pyruvate => Acetyl-CoA. Pyruvate + CoA + NAD+ <=> Acetyl-CoA + CO2 + NADH + H+ (R00209, EC 1.2.1.104). Catalysed by pyruvate dehydrogenase E1 component subunit alpha: BCCGELA001_20315; pyruvate dehydrogenase E1 component subunit beta: BCCGELA001_20310; pyruvate dehydrogenase E1 component: BCCGELA001_12650; dihydrolipoyl dehydrogenase: BCCGELA001_01970, BCCGELA001_20285; pyruvate dehydrogenase E2 component (dihydrolipoyllysine-residue acetyltransferase): BCCGELA001_20295. Alternatively: 2 Reduced ferredoxin + Acetyl-CoA + CO2 + 2 H+ <=> 2 Oxidized ferredoxin + Pyruvate + CoA (R01196, EC 1.2.7.11). Catalysed by 2-oxoglutarate/2-oxoacid ferredoxin oxidoreductase subunit alpha: BCCGELA001_09360; 2-oxoglutarate/2-oxoacid ferredoxin oxidoreductase subunit beta: BCCGELA001_09355.
(4) Enzyme N6-(dihydrolipoyl)lysine <=> Enzyme N6-(lipoyl)lysine. Reaction R07618 (BCCGELA001_01970, BCCGELA001_20285), as in step 6 of module M00009.

Further reactions
Oxaloacetate => Phosphoenolpyruvate. ATP + Oxaloacetate <=> ADP + Phosphoenolpyruvate + CO2 (R00341, EC 4.1.1.49). Catalysed by phosphoenolpyruvate carboxykinase (ATP): BCCGELA001_03620.

Compounds on the reference map, across all species
Pyruvate; Acetyl-CoA; 2-Oxoglutarate; Oxaloacetate; Succinate; Thiamin diphosphate; Phosphoenolpyruvate; Succinyl-CoA; Fumarate; (S)-Malate; Citrate; Isocitrate; cis-Aconitate; 2-(alpha-Hydroxyethyl)thiamine diphosphate; Oxalosuccinate; 3-Carboxy-1-hydroxypropyl-ThPP; Enzyme N6-(lipoyl)lysine; Enzyme N6-(dihydrolipoyl)lysine; [Dihydrolipoyllysine-residue succinyltransferase] S-succinyldihydrolipoyllysine; [Dihydrolipoyllysine-residue acetyltransferase] S-acetyldihydrolipoyllysine

Modules complete in this genome
Citrate cycle, first carbon oxidation, oxaloacetate => 2-oxoglutarate (M00010)
Citrate cycle, second carbon oxidation, 2-oxoglutarate => oxaloacetate (M00011)
Gluconeogenesis, oxaloacetate => fructose-6P (M00003)
Citrate cycle (TCA cycle, Krebs cycle) (M00009)
Pyruvate oxidation, pyruvate => acetyl-CoA (M00307)

Related pathways
Glycolysis / Gluconeogenesis; Ascorbate and aldarate metabolism; Fatty acid biosynthesis; Fatty acid degradation; Oxidative phosphorylation; Arginine biosynthesis; Alanine, aspartate and glutamate metabolism; Valine, leucine and isoleucine degradation; Tyrosine metabolism; D-Amino acid metabolism; Glyoxylate and dicarboxylate metabolism
